One subsystem of Collinsella aerofaciens ATCC 25986 (cgj-tang/MAMBO_MCMC_run), a genome-scale metabolic model of Collinsella aerofaciens ATCC 25986: 3 reactions and 3 genes.
The model file names no subsystems; reactions are grouped by the subsystem or pathway that their identifiers have in BiGG, VMH, KEGG or MetaCyc, so a group may be only a fragment of its pathway.

1. 2 dehydropantoate 2 reductase, EC 1.1.1.169
   2-Dehydropantoate + proton + Nicotinamide adenine dinucleotide phosphate - reduced ⇌ Nicotinamide adenine dinucleotide phosphate + (R)-Pantoate  (cytosol)
   Genes: 0000000.0.peg.411 [g162]

2. Phosphopantetheine adenylyltransferase (EC 2.7.7.3)
   ATP + proton + Pantetheine 4'-phosphate → Dephospho-CoA + Diphosphate  (cytosol)
   Genes: 0000000.0.peg.101 [g406]

3. (R)-4-Phosphopantothenate:L-cysteine ligase EC:6.3.2.5
   D-4'-Phosphopantothenate + CTP + L-cysteine → N-((R)-4-Phosphopantothenoyl)-L-cysteine + CMP + proton + Diphosphate  (cytosol)
   Genes: 0000000.0.peg.1843 [g386]

Subsystem: COA SYNTHESIS